# Cardiolipin Biosynthesis CL(18:2(9Z,12Z)/16:1(9Z)/22:5(4Z,7Z,10Z,13Z,16Z)/22:5(4Z,7Z,10Z,13Z,16Z)) (SMP0079501, PW080517)

Organism: Bos taurus
Category: Metabolic
Propagated by homology from PW030180

## Summary
Cardiolipin (CL) is an important component of the inner mitochondrial membrane where it constitutes about 20% of the total lipid composition. It is essential for the optimal function of numerous enzymes that are involved in mitochondrial energy metabolism. (Wikipedia) Cardiolipin biosynthesis occurs mainly in the mitochondria, but there also exists an alternative synthesis route for CDP-diacylglycerol that takes place in the endoplasmic reticulum. This second route may supplement this pathway. All membrane-localized enzymes are coloured dark green in the image. First, dihydroxyacetone phosphate (or glycerone phosphate) from glycolysis is used by the cytosolic enzyme glycerol-3-phosphate dehydrogenase [NAD(+)] to synthesize sn-glycerol 3-phosphate. Second, the mitochondrial outer membrane enzyme glycerol-3-phosphate acyltransferase esterifies an acyl-group to the sn-1 position of sn-glycerol 3-phosphate to form 1-acyl-sn-glycerol 3-phosphate (lysophosphatidic acid or LPA). Third, the enzyme 1-acyl-sn-glycerol-3-phosphate acyltransferase converts LPA into phosphatidic acid (PA or 1,2-diacyl-sn-glycerol 3-phosphate) by esterifying an acyl-group to the sn-2 position of the glycerol backbone. PA is then transferred to the inner mitochondrial membrane to continue cardiolipin synthesis. Fourth, magnesium-dependent phosphatidate cytidylyltransferase catalyzes the conversion of PA into CDP-diacylglycerol. Fifth, CDP-diacylglycerol--glycerol-3-phosphate 3-phosphatidyltransferase synthesizes phosphatidylglycerophosphate (PGP). Sixth, phosphatidylglycerophosphatase and protein-tyrosine phosphatase dephosphorylates PGP to form phosphatidylglycerol (PG). Last, cardiolipin synthase catalyzes the synthesis of cardiolipin by transferring a phosphatidyl group from a second CDP-diacylglycerol to PG. It requires a divalent metal cation cofactor.

## Reactions
1. NADH + Dihydroxyacetone phosphate + Hydrogen Ion => NAD + Glycerol 3-phosphate; enzyme: Glycerol-3-phosphate dehydrogenase [NAD(+)], cytoplasmic (GPD1)
2. Linoleoyl-CoA + Glycerol 3-phosphate => Coenzyme A + LPA(18:2(9Z,12Z)/0:0); enzyme: Dihydroxyacetone phosphate acyltransferase (GNPAT)
3. LPA(18:2(9Z,12Z)/0:0) + Palmitoleyl-CoA => Coenzyme A + PA(18:2(9Z,12Z)/16:1(9Z)); enzyme: 1-acyl-sn-glycerol-3-phosphate acyltransferase delta (AGPAT4)
4. Transport: PA(18:2(9Z,12Z)/16:1(9Z)) [Mitochondrial Outer Membrane] => PA(18:2(9Z,12Z)/16:1(9Z)) [Mitochondrial Inner Membrane]
5. Cytidine triphosphate + PA(18:2(9Z,12Z)/16:1(9Z)) => CDP-DG(18:2(9Z,12Z)/16:1(9Z)) + Pyrophosphate; enzyme: Phosphatidate cytidylyltransferase 2 (CDS2); EC 2.7.7.41
6. CDP-DG(18:2(9Z,12Z)/16:1(9Z)) + Glycerol 3-phosphate => Cytidine monophosphate + PGP(18:2(9Z,12Z)/16:1(9Z)); enzyme: CDP-diacylglycerol--glycerol-3-phosphate 3-phosphatidyltransferase, mitochondrial (PGS1); EC 2.7.8.5
7. Water + PGP(18:2(9Z,12Z)/16:1(9Z)) => PG(18:2(9Z,12Z)/16:1(9Z)) + Phosphate; enzyme: Protein tyrosine phosphatase, mitochondrial 1 (PTPMT1)
8. PG(18:2(9Z,12Z)/16:1(9Z)) + CDP-DG(22:5(4Z,7Z,10Z,13Z,16Z)/22:5(4Z,7Z,10Z,13Z,16Z)) => Cytidine monophosphate + CL(18:2(9Z,12Z)/16:1(9Z)/22:5(4Z,7Z,10Z,13Z,16Z)/22:5(4Z,7Z,10Z,13Z,16Z)); enzyme: CRLS1 protein (CRLS1)

## Linked pathways
Glycolysis via Dihydroxyacetone phosphate

## Proteins
Glycerol-3-phosphate dehydrogenase [NAD(+)], cytoplasmic (GPD1, Q5EA88); Phosphatidate cytidylyltransferase 2 (CDS2, A0JNC1); Dihydroxyacetone phosphate acyltransferase (GNPAT, A4IF87); CDP-diacylglycerol--glycerol-3-phosphate 3-phosphatidyltransferase, mitochondrial (PGS1, Q2KJ28); CRLS1 protein (CRLS1, A5PJS7); Protein tyrosine phosphatase, mitochondrial 1 (PTPMT1, Q2NKZ7); 1-acyl-sn-glycerol-3-phosphate acyltransferase delta (AGPAT4, Q5E9R2)

## Metabolites
CDP-DG(18:2(9Z,12Z)/16:1(9Z)); CDP-DG(22:5(4Z,7Z,10Z,13Z,16Z)/22:5(4Z,7Z,10Z,13Z,16Z)); CL(18:2(9Z,12Z)/16:1(9Z)/22:5(4Z,7Z,10Z,13Z,16Z)/22:5(4Z,7Z,10Z,13Z,16Z)); Coenzyme A; Cytidine monophosphate; Cytidine triphosphate; Dihydroxyacetone phosphate; Glycerol 3-phosphate; Hydrogen Ion; LPA(18:2(9Z,12Z)/0:0); Linoleoyl-CoA; NAD; NADH; PA(18:2(9Z,12Z)/16:1(9Z)); PG(18:2(9Z,12Z)/16:1(9Z)); PGP(18:2(9Z,12Z)/16:1(9Z)); Palmitoleyl-CoA; Phosphate; Pyrophosphate; Water

## References
PMID 22409430